Propanoate metabolism in Ruminiclostridium thermocellum DSM 1313
Subsystem of AGORA2 Ruminiclostridium thermocellum DSM 1313, a genome-scale metabolic model of Ruminiclostridium thermocellum DSM 1313, version 2.01. It holds 4 reactions and 8 genes.

reaction | equation | compartment | EC | gene rule | PMID
AACOAT: Acetoacetyl Coenzyme A:Acetate Coa-Transferase | Acetoacetate + ATP + CoA => Acetoacetyl-CoA + AMP + Diphosphate | cytosol | 6.2.1.16 | (CLO1313_RS10635 or CLO1313_RS05220 or CLO1313_RS10090 or CLO1313_RS13085 or CLO1313_RS03505) and unknown gene | -
OBTFL: 2-Oxobutanoate formate lyase | 2-Oxobutanoate + CoA => Formate + Propanoyl-CoA | cytosol | 2.3.1.54 | CLO1313_RS08685 | -
PTA2: Phosphate acetyltransferase | phosphate + Propanoyl-CoA => CoA + Propanoyl phosphate | cytosol | 2.3.1.8 | CLO1313_RS06030 | -
PPAKr: Propionate kinase | ADP + Propanoyl phosphate <=> ATP + Propionate | cytosol | 2.7.2.1 | CLO1313_RS06035 | -

Genes: CLO1313_RS10635, CLO1313_RS05220, CLO1313_RS10090, CLO1313_RS13085, CLO1313_RS03505, CLO1313_RS08685, CLO1313_RS06035, CLO1313_RS06030